Cardiolipin Biosynthesis CL(i-12:0/i-20:0/i-14:0/i-18:0) (SMP0053802, PW054710)

Organism: Homo sapiens
Category: Disease

Description
Cardiolipin (CL) is an important component of the inner mitochondrial membrane where it constitutes about 20% of the total lipid composition. It is essential for the optimal function of numerous enzymes that are involved in mitochondrial energy metabolism. (Wikipedia) Cardiolipin biosynthesis occurs mainly in the mitochondria, but there also exists an alternative synthesis route for CDP-diacylglycerol that takes place in the endoplasmic reticulum. This second route may supplement this pathway. All membrane-localized enzymes are coloured dark green in the image. First, dihydroxyacetone phosphate (or glycerone phosphate) from glycolysis is used by the cytosolic enzyme glycerol-3-phosphate dehydrogenase [NAD(+)] to synthesize sn-glycerol 3-phosphate. Second, the mitochondrial outer membrane enzyme glycerol-3-phosphate acyltransferase esterifies an acyl-group to the sn-1 position of sn-glycerol 3-phosphate to form 1-acyl-sn-glycerol 3-phosphate (lysophosphatidic acid or LPA). Third, the enzyme 1-acyl-sn-glycerol-3-phosphate acyltransferase converts LPA into phosphatidic acid (PA or 1,2-diacyl-sn-glycerol 3-phosphate) by esterifying an acyl-group to the sn-2 position of the glycerol backbone. PA is then transferred to the inner mitochondrial membrane to continue cardiolipin synthesis. Fourth, magnesium-dependent phosphatidate cytidylyltransferase catalyzes the conversion of PA into CDP-diacylglycerol. Fifth, CDP-diacylglycerol--glycerol-3-phosphate 3-phosphatidyltransferase synthesizes phosphatidylglycerophosphate (PGP). Sixth, phosphatidylglycerophosphatase and protein-tyrosine phosphatase dephosphorylates PGP to form phosphatidylglycerol (PG). Last, cardiolipin synthase catalyzes the synthesis of cardiolipin by transferring a phosphatidyl group from a second CDP-diacylglycerol to PG. It requires a divalent metal cation cofactor. Newly synthesized cardiolipins undergo remodeling, a process carried out by the enzyme tafazzin. A mutated tafazzin gene disrupts this post-synthetic remodeling and causes Barth syndrome (BTHS), an X-linked human disease (PMID: 16973164). BTHS patients seem to lack acyl specificity and consequently, many potential cardiolipin species can exist (PMID: 16226238).

Reactions
1. NADH + Dihydroxyacetone phosphate + Hydrogen Ion => NAD + Glycerol 3-phosphate; catalysed by Glycerol-3-phosphate dehydrogenase [NAD(+)], cytoplasmic (GPD1)
2. Isododecanoyl-CoA + Glycerol 3-phosphate => Coenzyme A + LPA(i-12:0/0:0); catalysed by Glycerol-3-phosphate acyltransferase 1, mitochondrial (GPAM)
3. LPA(i-12:0/0:0) + Isoeicosanoyl-CoA => Coenzyme A + PA(i-12:0/i-20:0); catalysed by 1-acyl-sn-glycerol-3-phosphate acyltransferase epsilon (AGPAT5)
4. Cytidine triphosphate + PA(i-12:0/i-20:0) => CDP-DG(i-12:0/i-20:0) + Pyrophosphate; catalysed by Phosphatidate cytidylyltransferase 2 (CDS2); EC 2.7.7.41
5. CDP-DG(i-12:0/i-20:0) + Glycerol 3-phosphate => Cytidine monophosphate + PGP(i-12:0/i-20:0); catalysed by CDP-diacylglycerol--glycerol-3-phosphate 3-phosphatidyltransferase, mitochondrial (PGS1); EC 2.7.8.5
6. Water + PGP(i-12:0/i-20:0) => Phosphate + PG(i-12:0/i-20:0); catalysed by Phosphatidylglycerophosphatase and protein-tyrosine phosphatase 1 (PTPMT1)
7. CDP-DG(i-14:0/i-18:0) + PG(i-12:0/i-20:0) => Cytidine monophosphate + CL(i-12:0/i-20:0/i-14:0/i-18:0); catalysed by Cardiolipin synthase (CRLS1)

Linked pathways
Glycolysis via Dihydroxyacetone phosphate

Proteins
Phosphatidate cytidylyltransferase 2 (CDS2, O95674); Cardiolipin synthase (CRLS1, Q9UJA2); CDP-diacylglycerol--glycerol-3-phosphate 3-phosphatidyltransferase, mitochondrial (PGS1, Q32NB8); Glycerol-3-phosphate acyltransferase 1, mitochondrial (GPAM, Q9HCL2); Glycerol-3-phosphate dehydrogenase [NAD(+)], cytoplasmic (GPD1, P21695); Phosphatidylglycerophosphatase and protein-tyrosine phosphatase 1 (PTPMT1, Q8WUK0); 1-acyl-sn-glycerol-3-phosphate acyltransferase epsilon (AGPAT5, Q9NUQ2)

Metabolites
CDP-DG(i-12:0/i-20:0); CDP-DG(i-14:0/i-18:0); CL(i-12:0/i-20:0/i-14:0/i-18:0); Coenzyme A; Cytidine monophosphate; Cytidine triphosphate; Dihydroxyacetone phosphate; Glycerol 3-phosphate; Hydrogen Ion; Isododecanoyl-CoA; Isoeicosanoyl-CoA; LPA(i-12:0/0:0); NAD; NADH; PA(i-12:0/i-20:0); PG(i-12:0/i-20:0); PGP(i-12:0/i-20:0); Phosphate; Pyrophosphate; Water

References
PMID 16678169, PMID 21173190, PMID 22409430, PMID 18238778, PMID 16460752, PMID 24549054, PMID 7772607, PMID 14702039, PMID 17974005